# Metabolic pathways - Burkholderia pseudomallei MSHR346 (part 6 of 11)
KEGG pathway bpr01100
Organism: Burkholderia pseudomallei MSHR346 (Prokaryotes > Bacteria > Betaproteobacteria > Burkholderia)
Projected from a reference pathway through KEGG orthologs, so not all of it need apply to this organism.

Pyridoxal phosphate biosynthesis, erythrose-4P => pyridoxal-P (module M00124, partly present):
4) O-Phospho-4-hydroxy-L-threonine <=> 2-Amino-3-oxo-4-phosphonooxybutyrate. O-Phospho-4-hydroxy-L-threonine + NAD+ <=> 2-Amino-3-oxo-4-phosphonooxybutyrate + NADH + H+ (R05681, EC 1.1.1.262). Catalysed by 4-hydroxythreonine-4-phosphate dehydrogenase: pdxA (GBP346_A0621).
5) 2-Amino-3-oxo-4-phosphonooxybutyrate <=> 3-Amino-2-oxopropyl phosphate. 2-Amino-3-oxo-4-phosphonooxybutyrate <=> 3-Amino-2-oxopropyl phosphate + CO2 (R07406, EC 1.1.1.262). Catalysed by 4-hydroxythreonine-4-phosphate dehydrogenase: pdxA.
6) 3-Amino-2-oxopropyl phosphate <=> Pyridoxine phosphate. 3-Amino-2-oxopropyl phosphate + 1-Deoxy-D-xylulose 5-phosphate <=> Pyridoxine phosphate + Orthophosphate + 2 H2O (R05838, EC 2.6.99.2). Catalysed by pyridoxine 5-phosphate synthase: pdxJ (GBP346_A2957).
7) Pyridoxine phosphate <=> Pyridoxal phosphate. Pyridoxine phosphate + Oxygen <=> Hydrogen peroxide + Pyridoxal phosphate (R00278, EC 1.4.3.5). Catalysed by pyridoxamine 5'-phosphate oxidase: pdxH (GBP346_A0828).

Denitrification, nitrate => nitrogen (module M00529, partly present):
1) Nitrate <=> Nitrite. Reaction R00798 (GBP346_A2805, GBP346_B0875, narH_1, narH_2, GBP346_A0483, narI_1, narI_2), as in step 1 of module M00531.
2) Nitrite <=> Nitric oxide. Nitric oxide + H2O + Ferricytochrome c <=> Nitrite + Ferrocytochrome c + H+ (R00783, EC 1.7.2.1). Catalysed by nitrite reductase (NO-forming): GBP346_B1384, GBP346_B1432. Alternatively: Nitric oxide + H2O + Oxidized azurin <=> Nitrite + Reduced azurin + H+ (R00785, EC 1.7.2.1). Catalysed by nitrite reductase (NO-forming): GBP346_B1384, GBP346_B1432.
3) Nitric oxide <=> Nitrous oxide. 2 Nitric oxide + 2 Ferrocytochrome c + 2 H+ <=> Nitrous oxide + 2 Ferricytochrome c + H2O (R00294, EC 1.7.2.5). Catalysed by nitric oxide reductase subunit B: GBP346_B1383.
4) Nitrous oxide <=> Nitrogen. Nitrogen + 2 Ferricytochrome c + H2O <=> Nitrous oxide + 2 Ferrocytochrome c + 2 H+ (R02804, EC 1.7.2.4). Catalysed by nitrous-oxide reductase: nosZ (GBP346_A2185).

Purine degradation, xanthine => urea (module M00546, partly present):
1) Xanthine <=> Urate. Reaction R02103 (xdhA, xdhB), as in step 7 of module M00958.
2) Urate <=> 5-Hydroxyisourate. Reaction R02106 or R09514. No gene is listed for this step.
3) 5-Hydroxyisourate <=> 5-Hydroxy-2-oxo-4-ureido-2,5-dihydro-1H-imidazole-5-carboxylate. 5-Hydroxyisourate + H2O <=> 5-Hydroxy-2-oxo-4-ureido-2,5-dihydro-1H-imidazole-5-carboxylate (R06601, EC 3.5.2.17). Catalysed by 5-hydroxyisourate hydrolase: uraH (GBP346_A2494).
4) 5-Hydroxy-2-oxo-4-ureido-2,5-dihydro-1H-imidazole-5-carboxylate <=> (S)-Allantoin. 5-Hydroxy-2-oxo-4-ureido-2,5-dihydro-1H-imidazole-5-carboxylate <=> (S)-Allantoin + CO2 (R06604, EC 4.1.1.97). Catalysed by 2-oxo-4-hydroxy-4-carboxy-5-ureidoimidazoline decarboxylase: uraD (GBP346_A2499).
5) (S)-Allantoin <=> Allantoate. (S)-Allantoin + H2O <=> Allantoate (R02425, EC 3.5.2.5). Catalysed by allantoinase: GBP346_A2092; allantoinase: GBP346_A2500.
6) Allantoate <=> Urea. Allantoate + H2O <=> (S)-Ureidoglycolate + Urea (R02422, EC 3.5.3.4). Catalysed by allantoicase: allC (GBP346_A2498), alc (GBP346_A3602).

Glucuronate degradation, glucuronate => pyruvate + glyceraldehyde-3P (module M00061, partly present):
1) D-Glucuronate <=> D-Fructuronate. Reaction R01482. No gene is listed for this step.
2) D-Fructuronate <=> D-Mannonate. D-Mannonate + NAD+ <=> D-Fructuronate + NADH + H+ (R02454, EC 1.1.1.57). Catalysed by fructuronate reductase: GBP346_B1419.
3) D-Mannonate <=> 2-Dehydro-3-deoxy-D-gluconate. D-Mannonate <=> 2-Dehydro-3-deoxy-D-gluconate + H2O (R05606, EC 4.2.1.8). Catalysed by mannonate dehydratase: GBP346_B1421.
4) 2-Dehydro-3-deoxy-D-gluconate <=> 2-Dehydro-3-deoxy-6-phospho-D-gluconate. ATP + 2-Dehydro-3-deoxy-D-gluconate <=> ADP + 2-Dehydro-3-deoxy-6-phospho-D-gluconate (R01541, EC 2.7.1.45). Catalysed by 2-dehydro-3-deoxygluconokinase: GBP346_A2226, GBP346_A2269.
5) 2-Dehydro-3-deoxy-6-phospho-D-gluconate <=> Pyruvate + D-Glyceraldehyde 3-phosphate. Reaction R05605 (GBP346_A3586), as in step 4 of module M00008.

Trehalose biosynthesis, D-glucose-1P => trehalose (module M00565, partly present):
1) D-Glucose 1-phosphate <=> ADP-glucose. Reaction R00948. No gene is listed for this step.
2) ADP-glucose <=> Amylose. Reaction R02421. No gene is listed for this step.
3) Amylose <=> Starch (R02110, EC 2.4.1.18). Catalysed by 1,4-alpha-glucan branching enzyme: glgB (GBP346_A1582).
4) Starch <=> Maltodextrin. Starch + n H2O <=> (n+1) Maltodextrin (R11261, EC 3.2.1.68). Catalysed by isoamylase: glgX (GBP346_A1581).
5) Maltodextrin <=> 1-alpha-D-[(1->4)-alpha-D-Glucosyl](n-1)-alpha-D-glucopyranoside (R01824, EC 5.4.99.15). Catalysed by (1->4)-alpha-D-glucan 1-alpha-D-glucosylmutase: treY (GBP346_A1578).
6) 1-alpha-D-[(1->4)-alpha-D-Glucosyl](n-1)-alpha-D-glucopyranoside <=> alpha,alpha-Trehalose. 1-alpha-D-[(1->4)-alpha-D-Glucosyl](n-1)-alpha-D-glucopyranoside + H2O <=> alpha,alpha-Trehalose + Maltodextrin (R11256, EC 3.2.1.141). Catalysed by maltooligosyltrehalose trehalohydrolase: treZ (GBP346_A1580).

Ketone body biosynthesis, acetyl-CoA => acetoacetate/3-hydroxybutyrate/acetone (module M00088, partly present):
1) Acetyl-CoA <=> Acetoacetyl-CoA. Reaction R00238 (GBP346_A0323, GBP346_A2268, GBP346_A2273, GBP346_A2401, GBP346_A4261, GBP346_A0609), as in step 28 of module M00087.
2) Acetoacetyl-CoA + Acetyl-CoA <=> (S)-3-Hydroxy-3-methylglutaryl-CoA. Reaction R01978. No gene is listed for this step.
3) (S)-3-Hydroxy-3-methylglutaryl-CoA <=> Acetoacetate + Acetyl-CoA. Reaction R01360 (GBP346_A0272), as in step 8 of module M00036.
4) Acetoacetate <=> (R)-3-Hydroxybutanoate. (R)-3-Hydroxybutanoate + NAD+ <=> Acetoacetate + NADH + H+ (R01361, EC 1.1.1.30). Catalysed by 3-hydroxybutyrate dehydrogenase: GBP346_B2691, GBP346_B3178.
5) From the product of step 3: Acetoacetate <=> Acetone. Acetoacetate <=> Acetone + CO2 (R01366, EC 4.1.1.4). Catalysed by acetoacetate decarboxylase: GBP346_B2692.

CDP-Tyv biosynthesis, Glc-1P => CDP-Par => CDP-Tyv (module M01029, partly present):
1) D-Glucose 1-phosphate <=> CDP-glucose. CTP + D-Glucose 1-phosphate <=> Diphosphate + CDP-glucose (R00956, EC 2.7.7.33). Catalysed by glucose-1-phosphate cytidylyltransferase: rfbF (GBP346_B3242).
2) CDP-glucose <=> CDP-4-dehydro-6-deoxy-D-glucose. CDP-glucose <=> CDP-4-dehydro-6-deoxy-D-glucose + H2O (R02426, EC 4.2.1.45). Catalysed by CDP-glucose 4,6-dehydratase: rfbG (GBP346_B3243).
3) CDP-4-dehydro-6-deoxy-D-glucose <=> CDP-4-dehydro-3,6-dideoxy-D-glucose. CDP-4-dehydro-3,6-dideoxy-D-glucose + NAD+ + H2O <=> CDP-4-dehydro-6-deoxy-D-glucose + NADH + H+ (R03391, EC 1.17.1.1). Catalysed by CDP-4-dehydro-6-deoxyglucose reductase, E3: GBP346_A0919; CDP-4-dehydro-6-deoxyglucose reductase, E1: GBP346_B3244. Alternatively: CDP-4-dehydro-3,6-dideoxy-D-glucose + NADP+ + H2O <=> CDP-4-dehydro-6-deoxy-D-glucose + NADPH + H+ (R03392, EC 1.17.1.1). Catalysed by CDP-4-dehydro-6-deoxyglucose reductase, E3: GBP346_A0919; CDP-4-dehydro-6-deoxyglucose reductase, E1: GBP346_B3244.
4) CDP-4-dehydro-3,6-dideoxy-D-glucose <=> CDP-3,6-dideoxy-D-glucose. Reaction R04265. No gene is listed for this step.
5) CDP-3,6-dideoxy-D-glucose <=> CDP-3,6-dideoxy-D-mannose. Reaction R04266. No gene is listed for this step.

GABA (gamma-Aminobutyrate) shunt (module M00027, partly present):
1) L-Glutamate <=> 4-Aminobutanoate. Reaction R00261. No gene is listed for this step.
2) 4-Aminobutanoate <=> Succinate semialdehyde. 4-Aminobutanoate + 2-Oxoglutarate <=> Succinate semialdehyde + L-Glutamate (R01648, EC 2.6.1.19). Catalysed by 4-aminobutyrate aminotransferase: gabT (GBP346_B3067).
3) Succinate semialdehyde <=> Succinate. Succinate semialdehyde + NAD+ + H2O <=> Succinate + NADH + H+ (R00713, EC 1.2.1.16). Catalysed by succinate-semialdehyde dehydrogenase / glutarate-semialdehyde dehydrogenase: GBP346_A2123, GBP346_B3065. Alternatively: Succinate semialdehyde + NADP+ + H2O <=> Succinate + NADPH + H+ (R00714, EC 1.2.1.16, 1.2.1.79). Catalysed by succinate-semialdehyde dehydrogenase / glutarate-semialdehyde dehydrogenase: GBP346_A2123, GBP346_B3065.

Polyamine biosynthesis, arginine => agmatine => putrescine => spermidine (module M00133, partly present):
1) L-Arginine <=> Agmatine. L-Arginine <=> Agmatine + CO2 (R00566, EC 4.1.1.19). Catalysed by arginine decarboxylase: GBP346_A1056.
2) Agmatine <=> Putrescine. Agmatine + H2O <=> Putrescine + Urea (R01157, EC 3.5.3.11). Catalysed by agmatinase: speB_2 (GBP346_B3317).
3) New starting compound: S-Adenosyl-L-methionine <=> S-Adenosylmethioninamine. Reaction R00178. No gene is listed for this step.
4) S-Adenosylmethioninamine + Putrescine <=> Spermidine. S-Adenosylmethioninamine + Putrescine <=> 5'-Methylthioadenosine + Spermidine (R01920, EC 2.5.1.16). Catalysed by spermidine synthase: speE (GBP346_A3614), GBP346_B0867.

GABA biosynthesis, prokaryotes, putrescine => GABA (module M00136, partly present):
1) Putrescine <=> gamma-L-Glutamylputrescine. Reaction R07414. No gene is listed for this step.
2) gamma-L-Glutamylputrescine <=> gamma-Glutamyl-gamma-aminobutyraldehyde. gamma-L-Glutamylputrescine + H2O + Oxygen <=> gamma-Glutamyl-gamma-aminobutyraldehyde + Ammonia + Hydrogen peroxide (R07415, EC 1.4.3.-). Catalysed by gamma-glutamylputrescine oxidase: GBP346_B1410, GBP346_B3302.
3) gamma-Glutamyl-gamma-aminobutyraldehyde <=> 4-(L-gamma-Glutamylamino)butanoate. gamma-Glutamyl-gamma-aminobutyraldehyde + NAD+ + H2O <=> 4-(L-gamma-Glutamylamino)butanoate + NADH + H+ (R07417, EC 1.2.1.99). Catalysed by 4-(gamma-glutamylamino)butanal dehydrogenase: GBP346_B3316. Alternatively: gamma-Glutamyl-gamma-aminobutyraldehyde + NADP+ + H2O <=> 4-(L-gamma-Glutamylamino)butanoate + NADPH + H+ (R07418, EC 1.2.1.99). Catalysed by 4-(gamma-glutamylamino)butanal dehydrogenase: GBP346_B3316.
4) 4-(L-gamma-Glutamylamino)butanoate <=> 4-Aminobutanoate. Reaction R07419. No gene is listed for this step.

C1-unit interconversion, prokaryotes (module M00140, partly present):
1) Tetrahydrofolate <=> 5,10-Methylenetetrahydrofolate. Reaction R00945 (glyA_1, glyA_2), as in step 4 of module M00975.
2) 5,10-Methylenetetrahydrofolate <=> 5,10-Methenyltetrahydrofolate. 5,10-Methylenetetrahydrofolate + NADP+ <=> 5,10-Methenyltetrahydrofolate + NADPH (R01220, EC 1.5.1.5). Catalysed by methylenetetrahydrofolate dehydrogenase (NADP+) / methenyltetrahydrofolate cyclohydrolase: GBP346_A2796.
3) 5,10-Methenyltetrahydrofolate <=> 10-Formyltetrahydrofolate. 5,10-Methenyltetrahydrofolate + H2O <=> 10-Formyltetrahydrofolate + H+ (R01655, EC 3.5.4.9). Catalysed by methylenetetrahydrofolate dehydrogenase (NADP+) / methenyltetrahydrofolate cyclohydrolase: GBP346_A2796.
4) 10-Formyltetrahydrofolate <=> Tetrahydrofolate. Reaction R00943. No gene is listed for this step.

Isoleucine biosynthesis, pyruvate => 2-oxobutanoate (module M00535, partly present):
1) Pyruvate <=> (R)-2-Methylmalate. Reaction R07399. No gene is listed for this step.
2) (R)-2-Methylmalate <=> 2-Methylmaleate. (R)-2-Methylmalate <=> 2-Methylmaleate + H2O (R03896, EC 4.2.1.35). Catalysed by 3-isopropylmalate/(R)-2-methylmalate dehydratase large subunit: leuC; 3-isopropylmalate/(R)-2-methylmalate dehydratase small subunit: leuD.
3) 2-Methylmaleate <=> D-erythro-3-Methylmalate. 2-Methylmaleate + H2O <=> D-erythro-3-Methylmalate (R03898, EC 4.2.1.35). Catalysed by 3-isopropylmalate/(R)-2-methylmalate dehydratase large subunit: leuC; 3-isopropylmalate/(R)-2-methylmalate dehydratase small subunit: leuD.
4) D-erythro-3-Methylmalate <=> 2-Oxobutanoate. 2-Oxobutanoate + CO2 + NADH + H+ <=> D-erythro-3-Methylmalate + NAD+ (R00994, EC 1.1.1.85). Catalysed by 3-isopropylmalate dehydrogenase: leuB.

Und-P-alpha-L-Ara4N biosynthesis, UDP-Glc => UDP-L-Ara4FN => Und-P-alpha-L-Ara4N (module M00761, partly present):
1) UDP-glucose <=> UDP-glucuronate. UDP-glucose + H2O + 2 NAD+ <=> UDP-glucuronate + 2 NADH + 2 H+ (R00286, EC 1.1.1.22). Catalysed by UDPglucose 6-dehydrogenase: GBP346_A3058, GBP346_B1924.
2) UDP-glucuronate <=> UDP-L-Ara4O. Reaction R07658. No gene is listed for this step.
3) UDP-L-Ara4O <=> UDP-L-Ara4N. Reaction R07659. No gene is listed for this step.
4) UDP-L-Ara4N <=> UDP-L-Ara4FN. Reaction R07660. No gene is listed for this step.
5) UDP-L-Ara4FN <=> Undecaprenyl phosphate alpha-L-Ara4FN. UDP-L-Ara4FN + di-trans,poly-cis-Undecaprenyl phosphate <=> Undecaprenyl phosphate alpha-L-Ara4FN + UDP (R07661, EC 2.4.2.53). Catalysed by undecaprenyl-phosphate 4-deoxy-4-formamido-L-arabinose transferase: GBP346_A2346.
6) Undecaprenyl phosphate alpha-L-Ara4FN <=> Undecaprenyl phosphate alpha-L-Ara4N. Undecaprenyl phosphate alpha-L-Ara4FN + H2O <=> Undecaprenyl phosphate alpha-L-Ara4N + Formate (R07662, EC 3.5.1.-). Catalysed by undecaprenyl phosphate-alpha-L-ara4FN deformylase: GBP346_A2349.

C10-C20 isoprenoid biosynthesis, bacteria (module M00364, partly present):
1) Dimethylallyl diphosphate + Isopentenyl diphosphate <=> Geranyl diphosphate. Dimethylallyl diphosphate + Isopentenyl diphosphate <=> Diphosphate + Geranyl diphosphate (R01658, EC 2.5.1.1). Catalysed by farnesyl diphosphate synthase: GBP346_B1831.
2) Geranyl diphosphate + Isopentenyl diphosphate <=> trans,trans-Farnesyl diphosphate. Geranyl diphosphate + Isopentenyl diphosphate <=> Diphosphate + trans,trans-Farnesyl diphosphate (R02003, EC 2.5.1.10). Catalysed by farnesyl diphosphate synthase: GBP346_B1831.
3) trans,trans-Farnesyl diphosphate + Isopentenyl diphosphate <=> Geranylgeranyl diphosphate. Reaction R02061. No gene is listed for this step.

Methionine degradation (module M00035, partly present):
1) L-Methionine <=> S-Adenosyl-L-methionine. Orthophosphate + Diphosphate + S-Adenosyl-L-methionine <=> ATP + L-Methionine + H2O (R00177, EC 2.5.1.6). Catalysed by S-adenosylmethionine synthetase: metK (GBP346_A0113).
2) S-Adenosyl-L-methionine <=> S-Adenosyl-L-homocysteine. Reaction R04858. No gene is listed for this step.
3) S-Adenosyl-L-homocysteine <=> L-Homocysteine. S-Adenosyl-L-homocysteine + H2O <=> Adenosine + L-Homocysteine (R00192, EC 3.13.2.1). Catalysed by adenosylhomocysteinase: ahcY (GBP346_A4024).
4) L-Serine + L-Homocysteine <=> L-Cystathionine. Reaction R01290. No gene is listed for this step.

Galactose degradation, Leloir pathway, galactose => alpha-D-glucose-1P (module M00632, partly present):
1) D-Galactose <=> alpha-D-Galactose (R10619, EC 5.1.3.3). Catalysed by aldose 1-epimerase: GBP346_A3626.
2) alpha-D-Galactose <=> alpha-D-Galactose 1-phosphate. Reaction R01092. No gene is listed for this step.
3) alpha-D-Galactose 1-phosphate + UDP-glucose <=> UDP-alpha-D-galactose + D-Glucose 1-phosphate. Reaction R00955. No gene is listed for this step.
4) UDP-alpha-D-galactose <=> UDP-glucose. UDP-glucose <=> UDP-alpha-D-galactose (R00291, EC 5.1.3.2). Catalysed by UDP-glucose 4-epimerase: galE (GBP346_A3267).

Dimethylsulfoniopropionate (DMSP) degradation, demethylation pathway, DMSP => methanethiol (module M00990, partly present):
1) S,S-Dimethyl-beta-propiothetin <=> 3-(Methylthio)propanoate. Reaction R10333. No gene is listed for this step.
2) 3-(Methylthio)propanoate <=> 3-(Methylthio)propanoyl-CoA. ATP + 3-(Methylthio)propanoate + CoA <=> AMP + Diphosphate + 3-(Methylthio)propanoyl-CoA (R10820, EC 6.2.1.44). Catalysed by 3-(methylthio)propionyl---CoA ligase: GBP346_A2405, GBP346_B0267.
3) 3-(Methylthio)propanoyl-CoA <=> 3-(Methylthio)acryloyl-CoA. 3-(Methylthio)propanoyl-CoA + Acceptor <=> 3-(Methylthio)acryloyl-CoA + Reduced acceptor (R11130, EC 1.3.99.41). Catalysed by 3-(methylsulfanyl)propanoyl-CoA dehydrogenase: GBP346_A0607, GBP346_A3045.
4) 3-(Methylthio)acryloyl-CoA <=> Methanethiol + Acetaldehyde. Reaction R10936. No gene is listed for this step.

Further reactions:
* (25R)-3alpha,7alpha,12alpha-Trihydroxy-5beta-cholestan-26-oyl-CoA <=> (25S)-3alpha,7alpha,12alpha-Trihydroxy-5beta-cholestan-26-oyl-CoA (R08734, EC 5.1.99.4). Catalysed by alpha-methylacyl-CoA racemase: GBP346_A4263.
* (25R)-3alpha,7alpha-Dihydroxy-5beta-cholestanoyl-CoA <=> (25S)-3alpha,7alpha-Dihydroxy-5beta-cholestanoyl-CoA (R08739, EC 5.1.99.4). Catalysed by alpha-methylacyl-CoA racemase: GBP346_A4263.
* 3-Oxopropanoate <=> 3-Hydroxypropanoate. 3-Hydroxypropanoate + NADP+ <=> 3-Oxopropanoate + NADPH + H+ (R09289, EC 1.1.1.-). Catalysed by 3-hydroxypropanoate dehydrogenase: GBP346_B0556; 3-hydroxy acid dehydrogenase / malonic semialdehyde reductase: GBP346_A3376.
* 3-Hydroxypropionyl-CoA <=> Propenoyl-CoA. 3-Hydroxypropionyl-CoA <=> Propenoyl-CoA + H2O (R03045, EC 4.2.1.17). Catalysed by enoyl-CoA hydratase: GBP346_A3718; 3-hydroxyacyl-CoA dehydrogenase / enoyl-CoA hydratase / 3-hydroxybutyryl-CoA epimerase: GBP346_A4262.
* (3S)-Citramalyl-CoA <=> Acetyl-CoA + Pyruvate (R00237, EC 4.1.3.25). Catalysed by (S)-citramalyl-CoA lyase: GBP346_B1641.
* trans,trans-Farnesyl diphosphate <=> Presqualene diphosphate. 2 trans,trans-Farnesyl diphosphate <=> Diphosphate + Presqualene diphosphate (R00702, EC 2.5.1.21). Catalysed by farnesyl-diphosphate farnesyltransferase: GBP346_B2998.
* Presqualene diphosphate <=> Squalene. Presqualene diphosphate + NADPH + H+ <=> Diphosphate + Squalene + NADP+ (R02872, EC 2.5.1.21). Catalysed by farnesyl-diphosphate farnesyltransferase: GBP346_B2998.
* 2-Hydroxymuconate <=> gamma-Oxalocrotonate (R03966, EC 5.3.2.6). Catalysed by 4-oxalocrotonate tautomerase: GBP346_B1873.
* 4-Hydroxy-2-oxopentanoate <=> Pyruvate + Acetaldehyde. Acetaldehyde + Pyruvate <=> 4-Hydroxy-2-oxopentanoate (R00750, EC 4.1.3.39). Catalysed by 4-hydroxy 2-oxovalerate aldolase: dmpG (GBP346_B1894).
* Acetaldehyde <=> Acetyl-CoA. Acetaldehyde + CoA + NAD+ <=> Acetyl-CoA + NADH + H+ (R00228, EC 1.2.1.10). Catalysed by acetaldehyde dehydrogenase: GBP346_B1895.
* 2-Hydroxy-5-methyl-cis,cis-muconate <=> 2-Oxo-5-methyl-cis-muconate (R05389, EC 5.3.2.6). Catalysed by 4-oxalocrotonate tautomerase: GBP346_B1873.
* 3-Oxo-OPC8-CoA <=> OPC6-CoA. OPC6-CoA + Acetyl-CoA <=> CoA + 3-Oxo-OPC8-CoA (R07891, EC 2.3.1.16). Catalysed by acetyl-CoA acyltransferase: GBP346_A2401, GBP346_A0609.
* 3-Oxo-OPC6-CoA <=> OPC4-CoA. OPC4-CoA + Acetyl-CoA <=> CoA + 3-Oxo-OPC6-CoA (R07895, EC 2.3.1.16). Catalysed by acetyl-CoA acyltransferase: GBP346_A2401, GBP346_A0609.
* 3-Oxo-OPC4-CoA <=> (+)-7-Isojasmonic acid CoA. (+)-7-Isojasmonic acid CoA + Acetyl-CoA <=> CoA + 3-Oxo-OPC4-CoA (R07899, EC 2.3.1.16). Catalysed by acetyl-CoA acyltransferase: GBP346_A2401, GBP346_A0609.
* Acetoacetyl-CoA <=> (R)-3-Hydroxybutanoyl-CoA. (R)-3-Hydroxybutanoyl-CoA + NADP+ <=> Acetoacetyl-CoA + NADPH + H+ (R01977, EC 1.1.1.36). Catalysed by acetoacetyl-CoA reductase: phbB (GBP346_A2272), GBP346_B2040.
* 2-Oxoglutarate <=> L-Glutamate. L-Glutamate + NADP+ + H2O <=> 2-Oxoglutarate + Ammonia + NADPH + H+ (R00248, EC 1.4.1.13, 1.4.1.3). Catalysed by glutamate dehydrogenase (NAD(P)+): GBP346_A3577; glutamate synthase (NADPH) large chain: gltB (GBP346_A3875); glutamate synthase (NADPH) small chain: GBP346_A3874.
* D-Erythrose 4-phosphate + Glycerone phosphate <=> Sedoheptulose 1,7-bisphosphate. Sedoheptulose 1,7-bisphosphate <=> Glycerone phosphate + D-Erythrose 4-phosphate (R01829, EC 4.1.2.13). Catalysed by fructose-bisphosphate aldolase, class II: fba.
* 5'-Methylthioadenosine <=> 5-Methylthio-D-ribose. 5'-Methylthioadenosine + H2O <=> Adenine + 5-Methylthio-D-ribose (R01401, EC 3.2.2.9). Catalysed by adenosylhomocysteine nucleosidase: mtnN (GBP346_A1716).
* 5'-Methylthioadenosine <=> S-Methyl-5-thio-D-ribose 1-phosphate. 5'-Methylthioadenosine + Orthophosphate <=> Adenine + S-Methyl-5-thio-D-ribose 1-phosphate (R01402, EC 2.4.2.28). Catalysed by purine-nucleoside/S-methyl-5'-thioadenosine phosphorylase / adenosine deaminase: GBP346_A2275.
* 4-Methylthio-2-oxobutanoic acid <=> L-Methionine. 4-Methylthio-2-oxobutanoic acid + L-Glutamate <=> L-Methionine + 2-Oxoglutarate (R07396, EC 2.6.1.57). Catalysed by aromatic-amino-acid transaminase: GBP346_B0437, GBP346_B2451, GBP346_B3179.
* Geranylgeranyl diphosphate <=> Prephytoene diphosphate. 2 Geranylgeranyl diphosphate <=> Diphosphate + Prephytoene diphosphate (R02065, EC 2.5.1.32). Catalysed by 15-cis-phytoene synthase: hpnD_1 (GBP346_A2460).
* Prephytoene diphosphate <=> 15-cis-Phytoene. Prephytoene diphosphate <=> Diphosphate + 15-cis-Phytoene (R04218, EC 2.5.1.32). Catalysed by 15-cis-phytoene synthase: hpnD_1.
* trans-Anhydromevalonate 5-phosphate <=> Isopentenyl phosphate. trans-Anhydromevalonate 5-phosphate <=> Isopentenyl phosphate + CO2 (R12895, EC 4.1.1.126). Catalysed by flavin prenyltransferase: GBP346_A3767.
* 5-Methylphenazine-1-carboxylate <=> Pyocyanine. 5-Methylphenazine-1-carboxylate + NADH + Oxygen <=> Pyocyanine + NAD+ + CO2 + H2O (R11346, EC 1.14.13.218). Catalysed by 5-methylphenazine-1-carboxylate 1-monooxygenase: GBP346_B2327.
* 5-Oxopentanoate <=> Glutarate. 5-Oxopentanoate + NAD+ + H2O <=> Glutarate + NADH + H+ (R02401, EC 1.2.1.20). Catalysed by succinate-semialdehyde dehydrogenase / glutarate-semialdehyde dehydrogenase: GBP346_A2123, GBP346_B3065.
* Glutarate <=> Glutaryl-CoA. Glutarate + Succinyl-CoA <=> Glutaryl-CoA + Succinate (R13035, EC 2.8.3.-). Catalysed by glutaryl-CoA transferase: GBP346_A1683.
* Glutaryl-CoA <=> Crotonoyl-CoA. Glutaryl-CoA + Electron-transferring flavoprotein <=> Crotonoyl-CoA + Reduced electron-transferring flavoprotein + CO2 (R02488, EC 1.3.8.6). Catalysed by glutaryl-CoA dehydrogenase: GBP346_A3363.
* Chorismate <=> Isochorismate (R01717, EC 5.4.4.2). Catalysed by salicylate biosynthesis isochorismate synthase: GBP346_B0058.
* D-Lysine <=> 6-Amino-2-oxohexanoate (R13034). Catalysed by D-lysine oxidase: GBP346_B0046.
* Delta1-Piperideine-2-carboxylate <=> L-Pipecolate. L-Pipecolate + NADP+ <=> Delta1-Piperideine-2-carboxylate + NADPH + H+ (R02203, EC 1.5.1.1, 1.5.1.21). Catalysed by delta1-piperideine-2-carboxylate reductase: GBP346_B3140; 1-piperideine-2-carboxylate/1-pyrroline-2-carboxylate reductase [NAD(P)H]: GBP346_B0624.
* L-2-Aminoadipate 6-semialdehyde <=> L-2-Aminoadipate (R13037). Catalysed by L-aminoadipate-semialdehyde dehydrogenase: GBP346_B1403.
* L-2-Aminoadipate <=> 2-Oxoadipate. L-2-Aminoadipate + 2-Oxoglutarate <=> 2-Oxoadipate + L-Glutamate (R01939, EC 2.6.1.39). Catalysed by 2-aminoadipate transaminase: GBP346_A1182, GBP346_B1404.
* Hydroxypyruvate <=> D-Glycerate. D-Glycerate + NAD+ <=> Hydroxypyruvate + NADH + H+ (R01388, EC 1.1.1.81). Catalysed by glyoxylate/hydroxypyruvate/2-ketogluconate reductase: GBP346_A2224, GBP346_A2991; glyoxylate/hydroxypyruvate reductase: GBP346_A0273.
* D-Glycerate <=> 2-Phospho-D-glycerate. D-Glycerate + ATP <=> 2-Phospho-D-glycerate + ADP (R08572, EC 2.7.1.165). Catalysed by glycerate 2-kinase: GBP346_A2439, GBP346_B2837.
* 2-Phosphoglycolate <=> Glycolate. 2-Phosphoglycolate + H2O <=> Glycolate + Orthophosphate (R01334, EC 3.1.3.18). Catalysed by phosphoglycolate phosphatase: GBP346_A2981, gph_2 (GBP346_A3729).
* Glycolate + Oxygen <=> Glyoxylate + Hydrogen peroxide (R00475, EC 1.1.3.15). Catalysed by glycolate dehydrogenase FAD-linked subunit: GBP346_A3474; glycolate dehydrogenase FAD-binding subunit: glcE (GBP346_A3475); glycolate dehydrogenase iron-sulfur subunit: GBP346_A3476.
* Glyoxylate + L-Glutamate <=> 2-Oxoglutarate + Glycine. Glycine + 2-Oxoglutarate <=> Glyoxylate + L-Glutamate (R00372, EC 2.6.1.-). Catalysed by 2-aminoadipate transaminase: GBP346_A1182, GBP346_B1404.
* Glyoxylate <=> Glycine. L-Alanine + Glyoxylate <=> Pyruvate + Glycine (R00369, EC 2.6.1.-). Catalysed by 2-aminoadipate transaminase: GBP346_A1182, GBP346_B1404.
* Hydroxypyruvate <=> D-Glycerate. D-Glycerate + NADP+ <=> Hydroxypyruvate + NADPH + H+ (R01392, EC 1.1.1.79, 1.1.1.81). Catalysed by glyoxylate/hydroxypyruvate/2-ketogluconate reductase: GBP346_A2224, GBP346_A2991; glyoxylate/hydroxypyruvate reductase: GBP346_A0273.
* D-Ribulose 1-phosphate <=> Glycerone phosphate. D-Ribulose 1-phosphate <=> Glycerone phosphate + Glycolaldehyde (R12696, EC 4.1.2.17). Catalysed by L-fuculose-phosphate aldolase: GBP346_A0929.
* Demethylmenaquinol <=> Menaquinol. Demethylmenaquinol + S-Adenosyl-L-methionine <=> Menaquinol + S-Adenosyl-L-homocysteine (R09736, EC 2.1.1.163). Catalysed by demethylmenaquinone methyltransferase / 2-methoxy-6-polyprenyl-1,4-benzoquinol methylase: GBP346_A0595.
* Xylitol <=> D-Xylulose. Xylitol + NAD+ <=> D-Xylulose + NADH + H+ (R01896, EC 1.1.1.9). Catalysed by D-xylulose reductase: GBP346_B0984.
* D-Xylulose <=> D-Xylulose 5-phosphate. ATP + D-Xylulose <=> ADP + D-Xylulose 5-phosphate (R01639, EC 2.7.1.17). Catalysed by xylulokinase: GBP346_A0788, xylB_1 (GBP346_A0811), xylB_2 (GBP346_B0987), GBP346_B2209.
* trans-Cinnamate <=> cis-3-(3-Carboxyethenyl)-3,5-cyclohexadiene-1,2-diol. trans-Cinnamate + Oxygen + NADH + H+ <=> cis-3-(3-Carboxyethenyl)-3,5-cyclohexadiene-1,2-diol + NAD+ (R06783, EC 1.14.12.19). Catalysed by 3-phenylpropionate/trans-cinnamate dioxygenase ferredoxin reductase component: GBP346_B0574; 3-phenylpropionate/trans-cinnamate dioxygenase ferredoxin component: GBP346_B0561.
* trans-3-Hydroxycinnamate <=> trans-2,3-Dihydroxycinnamate. trans-3-Hydroxycinnamate + Oxygen + NADH + H+ <=> trans-2,3-Dihydroxycinnamate + H2O + NAD+ (R06787, EC 1.14.13.127). Catalysed by 3-(3-hydroxy-phenyl)propionate hydroxylase: GBP346_A3356.
* p-Tolualdehyde <=> Toluate. p-Tolualdehyde + NADP+ + H2O <=> Toluate + NADPH + H+ (R05289, EC 1.2.1.28). Catalysed by benzaldehyde dehydrogenase (NAD): GBP346_A0815.
* 2-Methylbenzaldehyde <=> o-Toluate. 2-Methylbenzaldehyde + NADP+ + H2O <=> o-Toluate + NADPH + H+ (R05663, EC 1.2.1.28). Catalysed by benzaldehyde dehydrogenase (NAD): GBP346_A0815.
* 3-Methylbenzaldehyde <=> m-Methylbenzoate. 3-Methylbenzaldehyde + NADP+ + H2O <=> m-Methylbenzoate + NADPH + H+ (R05664, EC 1.2.1.28). Catalysed by benzaldehyde dehydrogenase (NAD): GBP346_A0815.
* Tetracycline <=> Chlortetracycline. Tetracycline + FADH2 + Cl- + Oxygen + H+ <=> Chlortetracycline + FAD + 2 H2O (R11478, EC 1.14.19.49). Catalysed by tetracycline 7-halogenase / FADH2 O2-dependent halogenase: GBP346_B2174.
* L-Galactose <=> L-Galactono-1,4-lactone. L-Galactose + NAD+ <=> L-Galactono-1,4-lactone + NADH + H+ (R07675, EC 1.1.1.122). Catalysed by D-threo-aldose 1-dehydrogenase: GBP346_B0328.
* Isopenicillin N <=> Penicillin N (R04147, EC 5.1.1.17). Catalysed by isopenicillin-N epimerase: GBP346_B0466.
* Pyruvate <=> L-Alanine. L-Alanine + 2-Oxoglutarate <=> Pyruvate + L-Glutamate (R00258, EC 2.6.1.2). Catalysed by alanine-synthesizing transaminase: GBP346_A2341.
* N-Acetyl-L-citrulline <=> L-Citrulline. N-Acetyl-L-citrulline + H2O <=> Acetate + L-Citrulline (R09107, EC 3.5.1.16). Catalysed by acetylornithine deacetylase: argE.
* Anthraniloyl-CoA <=> 2-Methylquinolin-4-ol. Anthraniloyl-CoA + 2 Malonyl-CoA <=> 2-Methylquinolin-4-ol + 3 CO2 + 3 CoA (R12049, EC 2.3.1.-). Catalysed by acyl carrier protein: acpP (GBP346_A2970), GBP346_A4063.
* Indoleglycerol phosphate <=> Indole. Indoleglycerol phosphate <=> Indole + D-Glyceraldehyde 3-phosphate (R02340, EC 4.2.1.20). Catalysed by tryptophan synthase alpha chain: trpA; tryptophan synthase beta chain: trpB.
* Acetate <=> Acetyl-CoA. ATP + Acetate + CoA <=> AMP + Diphosphate + Acetyl-CoA (R00235, EC 6.2.1.1). Catalysed by acetyl-CoA synthetase: GBP346_A1545, GBP346_B0108, acsA (GBP346_B3202).
* L-Gulonate <=> L-Gulono-1,4-lactone. L-Gulono-1,4-lactone + H2O <=> L-Gulonate (R02933, EC 3.1.1.17). Catalysed by gluconolactonase: GBP346_B2717.
* 5,10-Methylenetetrahydrofolate <=> 5-Methyltetrahydrofolate. 5-Methyltetrahydrofolate + NAD+ <=> 5,10-Methylenetetrahydrofolate + NADH + H+ (R07168, EC 1.5.1.54). Catalysed by methylenetetrahydrofolate reductase (NADH): metF (GBP346_A4022).
* L-4-Hydroxyphenylglycine + L-Arginine + L-Serine <=> Nocardicin G. 5 ATP + 3 L-4-Hydroxyphenylglycine + L-Arginine + L-Serine + H2O <=> 5 AMP + 5 Diphosphate + Nocardicin G + L-4-Hydroxyphenylglycyl-L-arginine (R10880). Catalysed by MbtH protein: GBP346_A1957, GBP346_A2037, GBP346_B1039.
* 5-Aminopentanal <=> 5-Aminopentanoate. 5-Aminopentanal + NAD+ + H2O <=> 5-Aminopentanoate + NADH + H+ (R12215, EC 1.2.1.19). Catalysed by aminobutyraldehyde dehydrogenase: GBP346_B3105.
* Phosphoenolpyruvate <=> 3-Phosphonopyruvate (R00661, EC 5.4.2.9). Catalysed by phosphoenolpyruvate phosphomutase: aepX (GBP346_B0097), GBP346_B3363.
* 3-Phosphonopyruvate <=> Phosphonoacetaldehyde. 3-Phosphonopyruvate <=> Phosphonoacetaldehyde + CO2 (R04053, EC 4.1.1.82). Catalysed by phosphonopyruvate decarboxylase: aepY_1 (GBP346_B0096), aepY_2 (GBP346_B3362).
* Thiamin monophosphate <=> Thiamine. Thiamin monophosphate + H2O <=> Thiamine + Orthophosphate (R02135, EC 3.1.3.1, 3.1.3.100). Catalysed by alkaline phosphatase: GBP346_A0309, GBP346_A0310; ribosome biogenesis GTPase / thiamine phosphate phosphatase: rsgA (GBP346_A3030).
* 2-trans,6-trans-Farnesal <=> Farnesoic acid. 2-trans,6-trans-Farnesal + NAD+ + H2O <=> Farnesoic acid + NADH + H+ (R08146, EC 1.2.1.3). Catalysed by aldehyde dehydrogenase (NAD+): GBP346_A1075, GBP346_A2256.
* 3-Ureidopropionate <=> beta-Alanine. 3-Ureidopropionate + H2O <=> beta-Alanine + CO2 + Ammonia (R00905, EC 3.5.1.6). Catalysed by beta-ureidopropionase / N-carbamoyl-L-amino-acid hydrolase: GBP346_A1175, GBP346_A2091.
* (R)-3-Ureidoisobutyrate <=> (R)-3-Amino-2-methylpropanoate. (R)-3-Ureidoisobutyrate + H2O <=> (R)-3-Amino-2-methylpropanoate + CO2 + Ammonia (R04666, EC 3.5.1.6). Catalysed by beta-ureidopropionase / N-carbamoyl-L-amino-acid hydrolase: GBP346_A1175, GBP346_A2091.
* L-Threonine <=> 2-Oxobutanoate. L-Threonine <=> 2-Oxobutanoate + Ammonia (R00996, EC 4.3.1.19). Catalysed by threonine dehydratase: ilvA_1, GBP346_A2474, ilvA_2.
* (Gal)1 (GlcNAc)2 (S)1 <=> (Gal)1 (GlcNAc)1 (S)1. G13074 + H2O <=> G01391 + N-Acetyl-D-glucosamine (R07809, EC 3.2.1.52). Catalysed by hexosaminidase: GBP346_A0467.
* (Gal)1 (GlcNAc)2 (S)2 <=> (Gal)1 (GlcNAc)1 (S)1. G13073 + H2O <=> G01391 + N-Acetyl-D-glucosamine 6-sulfate (R07810, EC 3.2.1.52). Catalysed by hexosaminidase: GBP346_A0467.
* S-Adenosyl-L-homocysteine <=> S-Ribosyl-L-homocysteine. S-Adenosyl-L-homocysteine + H2O <=> S-Ribosyl-L-homocysteine + Adenine (R00194, EC 3.2.2.9). Catalysed by adenosylhomocysteine nucleosidase: mtnN.
